Biosynthesis of amino acids - Aureococcus anophagefferens
KEGG pathway aaf01230
Organism: Aureococcus anophagefferens (Eukaryotes > Protists > Stramenopiles > Pelagophytes)
Genes are placed on KEGG's reference pathway by orthology. The organism may not use every step.
Class: Pathway map

## Glycolysis, core module involving three-carbon compounds (module M00002, complete in this genome)
(1) Glycerone phosphate <=> D-Glyceraldehyde 3-phosphate. D-Glyceraldehyde 3-phosphate <=> Glycerone phosphate (R01015, EC 5.3.1.1). Catalysed by triosephosphate isomerase (TIM): TPI4 (AURANDRAFT_59038), TPI6 (AURANDRAFT_70459), TPI5 (AURANDRAFT_72255).
(2) D-Glyceraldehyde 3-phosphate <=> 3-Phospho-D-glyceroyl phosphate. D-Glyceraldehyde 3-phosphate + Orthophosphate + NAD+ <=> 3-Phospho-D-glyceroyl phosphate + NADH + H+ (R01061, EC 1.2.1.12). Catalysed by glyceraldehyde 3-phosphate dehydrogenase (phosphorylating): AURANDRAFT_36610, AURANDRAFT_70352.
(3) 3-Phospho-D-glyceroyl phosphate <=> 3-Phospho-D-glycerate. ATP + 3-Phospho-D-glycerate <=> ADP + 3-Phospho-D-glyceroyl phosphate (R01512, EC 2.7.2.3). Catalysed by phosphoglycerate kinase: PGK1 (AURANDRAFT_58861), AURANDRAFT_71305.
(4) 3-Phospho-D-glycerate <=> 2-Phospho-D-glycerate. 2-Phospho-D-glycerate <=> 3-Phospho-D-glycerate (R01518, EC 5.4.2.11). Catalysed by 2,3-bisphosphoglycerate-dependent phosphoglycerate mutase: AURANDRAFT_14005, AURANDRAFT_14644, AURANDRAFT_34294, AURANDRAFT_34298, AURANDRAFT_36514, AURANDRAFT_5596, AURANDRAFT_5637, AURANDRAFT_5727, AURANDRAFT_59202.
(5) 2-Phospho-D-glycerate <=> Phosphoenolpyruvate. 2-Phospho-D-glycerate <=> Phosphoenolpyruvate + H2O (R00658, EC 4.2.1.11). Catalysed by enolase 1/2/3: AURANDRAFT_11394, AURANDRAFT_18785, AURANDRAFT_24196.
(6) Phosphoenolpyruvate => Pyruvate. ATP + Pyruvate <=> ADP + Phosphoenolpyruvate (R00200, EC 2.7.1.40). Catalysed by pyruvate kinase: PYK2 (AURANDRAFT_24359), PYK1 (AURANDRAFT_30651), PYK6 (AURANDRAFT_31091), PYK4 (AURANDRAFT_63943).

## Threonine biosynthesis, aspartate => homoserine => threonine (module M00018, complete in this genome)
(1) L-Aspartate => 4-Phospho-L-aspartate. ATP + L-Aspartate <=> ADP + 4-Phospho-L-aspartate (R00480, EC 2.7.2.4). Catalysed by aspartate kinase: AURANDRAFT_52842; bifunctional aspartokinase / homoserine dehydrogenase 1: AURANDRAFT_59414.
(2) 4-Phospho-L-aspartate => L-Aspartate 4-semialdehyde. L-Aspartate 4-semialdehyde + Orthophosphate + NADP+ <=> 4-Phospho-L-aspartate + NADPH + H+ (R02291, EC 1.2.1.11). Catalysed by aspartate-semialdehyde dehydrogenase: AURANDRAFT_12664.
(3) L-Aspartate 4-semialdehyde => L-Homoserine. L-Homoserine + NAD+ <=> L-Aspartate 4-semialdehyde + NADH + H+ (R01773, EC 1.1.1.3). Catalysed by bifunctional aspartokinase / homoserine dehydrogenase 1: AURANDRAFT_59414. Alternatively: L-Homoserine + NADP+ <=> L-Aspartate 4-semialdehyde + NADPH + H+ (R01775, EC 1.1.1.3). Catalysed by bifunctional aspartokinase / homoserine dehydrogenase 1: AURANDRAFT_59414.
(4) L-Homoserine => O-Phospho-L-homoserine. ATP + L-Homoserine <=> ADP + O-Phospho-L-homoserine (R01771, EC 2.7.1.39). Catalysed by homoserine kinase: AURANDRAFT_60300.
(5) O-Phospho-L-homoserine => L-Threonine. O-Phospho-L-homoserine + H2O <=> L-Threonine + Orthophosphate (R01466, EC 4.2.3.1). Catalysed by threonine synthase: AURANDRAFT_20559, AURANDRAFT_22578.

## Pentose phosphate pathway, non-oxidative phase, fructose-6P => ribose-5P (module M00007, complete in this genome)
(1) D-Fructose 6-phosphate + D-Glyceraldehyde 3-phosphate <=> D-Erythrose 4-phosphate + D-Xylulose 5-phosphate (R01067, EC 2.2.1.1). Catalysed by transketolase: AURANDRAFT_58968.
(2) D-Erythrose 4-phosphate + D-Fructose 6-phosphate <=> Sedoheptulose 7-phosphate + D-Glyceraldehyde 3-phosphate. Sedoheptulose 7-phosphate + D-Glyceraldehyde 3-phosphate <=> D-Erythrose 4-phosphate + D-Fructose 6-phosphate (R08575, EC 2.2.1.2). Catalysed by transaldolase: AURANDRAFT_15080, AURANDRAFT_58948.
(3) Sedoheptulose 7-phosphate + D-Glyceraldehyde 3-phosphate <=> D-Ribose 5-phosphate + D-Xylulose 5-phosphate (R01641, EC 2.2.1.1). Catalysed by transketolase: AURANDRAFT_58968.
(4) D-Xylulose 5-phosphate <=> D-Ribulose 5-phosphate. D-Ribulose 5-phosphate <=> D-Xylulose 5-phosphate (R01529, EC 5.1.3.1). Catalysed by ribulose-phosphate 3-epimerase: RPE2 (AURANDRAFT_59005).
(5) D-Ribulose 5-phosphate <=> D-Ribose 5-phosphate. D-Ribose 5-phosphate <=> D-Ribulose 5-phosphate (R01056, EC 5.3.1.6). Catalysed by ribose 5-phosphate isomerase A: AURANDRAFT_58899, RPE1 (AURANDRAFT_77758).

## Serine biosynthesis, glycerate-3P => serine (module M00020, complete in this genome)
(1) 3-Phospho-D-glycerate <=> 3-Phosphonooxypyruvate. 3-Phospho-D-glycerate + NAD+ <=> 3-Phosphonooxypyruvate + NADH + H+ (R01513, EC 1.1.1.95). Catalysed by D-3-phosphoglycerate dehydrogenase / 2-oxoglutarate reductase: AURANDRAFT_11896, AURANDRAFT_12151, AURANDRAFT_71572.
(2) 3-Phosphonooxypyruvate <=> O-Phospho-L-serine. O-Phospho-L-serine + 2-Oxoglutarate <=> 3-Phosphonooxypyruvate + L-Glutamate (R04173, EC 2.6.1.52). Catalysed by phosphoserine aminotransferase: AURANDRAFT_24147.
(3) O-Phospho-L-serine => L-Serine. O-Phospho-L-serine + H2O <=> L-Serine + Orthophosphate (R00582, EC 3.1.3.3). Catalysed by phosphoserine phosphatase: AURANDRAFT_59056.

## Tyrosine biosynthesis, chorismate => arogenate => tyrosine (module M00040, complete in this genome)
(1) Chorismate <=> Prephenate (R01715, EC 5.4.99.5). Catalysed by chorismate mutase: AURANDRAFT_4373.
(2) Prephenate => L-Arogenate. Oxaloacetate + L-Arogenate <=> L-Aspartate + Prephenate (R01731, EC 2.6.1.78). Catalysed by bifunctional aspartate aminotransferase and glutamate/aspartate-prephenate aminotransferase: AURANDRAFT_21970.
(3) L-Arogenate => L-Tyrosine. L-Arogenate + NADP+ <=> L-Tyrosine + CO2 + NADPH + H+ (R00733, EC 1.3.1.78). Catalysed by arogenate dehydrogenase (NADP+), plant: AURANDRAFT_3833.

## Proline biosynthesis, glutamate => proline (module M00015, complete in this genome)
(1) L-Glutamate => L-Glutamyl 5-phosphate. ATP + L-Glutamate <=> ADP + L-Glutamyl 5-phosphate (R00239, EC 2.7.2.11). Catalysed by delta-1-pyrroline-5-carboxylate synthetase: AURANDRAFT_54959.
(2) L-Glutamyl 5-phosphate => L-Glutamate 5-semialdehyde. L-Glutamate 5-semialdehyde + Orthophosphate + NADP+ <=> L-Glutamyl 5-phosphate + NADPH + H+ (R03313, EC 1.2.1.41). Catalysed by glutamate-5-semialdehyde dehydrogenase: GPR (AURANDRAFT_34645); delta-1-pyrroline-5-carboxylate synthetase: AURANDRAFT_54959.
(3) L-Glutamate 5-semialdehyde => (S)-1-Pyrroline-5-carboxylate. L-Glutamate 5-semialdehyde <=> (S)-1-Pyrroline-5-carboxylate + H2O (R03314). Non-enzymatic.
(4) (S)-1-Pyrroline-5-carboxylate => L-Proline. L-Proline + NADP+ <=> (S)-1-Pyrroline-5-carboxylate + NADPH + H+ (R01251, EC 1.5.1.2). Catalysed by pyrroline-5-carboxylate reductase: P5CR1 (AURANDRAFT_16048), P5CR2 (AURANDRAFT_59057).

## Cysteine biosynthesis, serine => cysteine (module M00021, complete in this genome)
(1) L-Serine => O-Acetyl-L-serine. L-Serine + Acetyl-CoA <=> O-Acetyl-L-serine + CoA (R00586, EC 2.3.1.30). Catalysed by serine O-acetyltransferase: AURANDRAFT_21524, AURANDRAFT_21587, AURANDRAFT_35672, AURANDRAFT_4440, AURANDRAFT_5033, AURANDRAFT_5369.
(2) O-Acetyl-L-serine + Hydrogen sulfide => L-Cysteine. O-Acetyl-L-serine + Hydrogen sulfide <=> L-Cysteine + Acetate (R00897, EC 2.5.1.47). Catalysed by cysteine synthase: AURANDRAFT_30577, AURANDRAFT_31740, AURANDRAFT_34813, AURANDRAFT_59252; O-acetylhomoserine/O-acetylserine sulfhydrylase: AURANDRAFT_24327, AURANDRAFT_59095.

## Lysine biosynthesis, DAP aminotransferase pathway, aspartate => lysine (module M00527, partly present)
(1) L-Aspartate => 4-Phospho-L-aspartate. Reaction R00480 (AURANDRAFT_52842, AURANDRAFT_59414), as in step 1 of module M00018.
(2) 4-Phospho-L-aspartate => L-Aspartate 4-semialdehyde. Reaction R02291 (AURANDRAFT_12664), as in step 2 of module M00018.
(3) L-Aspartate 4-semialdehyde => (2S,4S)-4-Hydroxy-2,3,4,5-tetrahydrodipicolinate. Reaction R10147. No gene is listed for this step.
(4) (2S,4S)-4-Hydroxy-2,3,4,5-tetrahydrodipicolinate => 2,3,4,5-Tetrahydrodipicolinate. 2,3,4,5-Tetrahydrodipicolinate + NAD+ + H2O <=> (2S,4S)-4-Hydroxy-2,3,4,5-tetrahydrodipicolinate + NADH + H+ (R04198, EC 1.17.1.8). Catalysed by 4-hydroxy-tetrahydrodipicolinate reductase: AURANDRAFT_25872. Alternatively: 2,3,4,5-Tetrahydrodipicolinate + NADP+ + H2O <=> (2S,4S)-4-Hydroxy-2,3,4,5-tetrahydrodipicolinate + NADPH + H+ (R04199, EC 1.17.1.8). Catalysed by 4-hydroxy-tetrahydrodipicolinate reductase: AURANDRAFT_25872.
(5) 2,3,4,5-Tetrahydrodipicolinate => LL-2,6-Diaminoheptanedioate. LL-2,6-Diaminoheptanedioate + 2-Oxoglutarate <=> 2,3,4,5-Tetrahydrodipicolinate + L-Glutamate + H2O (R07613, EC 2.6.1.83). Catalysed by LL-diaminopimelate aminotransferase: AURANDRAFT_36703.
(6) LL-2,6-Diaminoheptanedioate <=> meso-2,6-Diaminoheptanedioate (R02735, EC 5.1.1.7). Catalysed by diaminopimelate epimerase: AURANDRAFT_24874.
(7) meso-2,6-Diaminoheptanedioate => L-Lysine. meso-2,6-Diaminoheptanedioate <=> L-Lysine + CO2 (R00451, EC 4.1.1.20). Catalysed by diaminopimelate decarboxylase: AURANDRAFT_39321.

## Methionine biosynthesis, aspartate => homoserine => methionine (module M00017, partly present)
(1) L-Aspartate => 4-Phospho-L-aspartate. Reaction R00480 (AURANDRAFT_52842, AURANDRAFT_59414), as in step 1 of module M00018.
(2) 4-Phospho-L-aspartate => L-Aspartate 4-semialdehyde. Reaction R02291 (AURANDRAFT_12664), as in step 2 of module M00018.
(3) L-Aspartate 4-semialdehyde => L-Homoserine. Reaction R01773 (AURANDRAFT_59414), as in step 3 of module M00018. Alternatively: Reaction R01775 (AURANDRAFT_59414), as in step 3 of module M00018.
(4) L-Homoserine => O-Succinyl-L-homoserine. Succinyl-CoA + L-Homoserine <=> CoA + O-Succinyl-L-homoserine (R01777, EC 2.3.1.46). Catalysed by homoserine O-acetyltransferase/O-succinyltransferase: AURANDRAFT_35877.
(5) O-Succinyl-L-homoserine => L-Cystathionine. Reaction R03260. No gene is listed for this step.
(6) From the product of step 3: L-Homoserine => O-Phospho-L-homoserine. Reaction R01771 (AURANDRAFT_60300), as in step 4 of module M00018.
(7) O-Phospho-L-homoserine => L-Cystathionine. Reaction R13363. No gene is listed for this step.
(8) L-Cystathionine => L-Homocysteine. L-Cystathionine + H2O <=> L-Homocysteine + Ammonia + Pyruvate (R01286, EC 4.4.1.13). Catalysed by cysteine-S-conjugate beta-lyase: CBL (AURANDRAFT_58595).
(9) L-Homocysteine => L-Methionine. Reaction R00946 or R04405. No gene is listed for this step.

## Shikimate pathway, phosphoenolpyruvate + erythrose-4P => chorismate (module M00022, partly present)
(1) Phosphoenolpyruvate + D-Erythrose 4-phosphate => 2-Dehydro-3-deoxy-D-arabino-heptonate 7-phosphate. Phosphoenolpyruvate + D-Erythrose 4-phosphate + H2O <=> 2-Dehydro-3-deoxy-D-arabino-heptonate 7-phosphate + Orthophosphate (R01826, EC 2.5.1.54). Catalysed by 3-deoxy-7-phosphoheptulonate synthase: AURANDRAFT_36370.
(2) 2-Dehydro-3-deoxy-D-arabino-heptonate 7-phosphate => 3-Dehydroquinate. 2-Dehydro-3-deoxy-D-arabino-heptonate 7-phosphate <=> 3-Dehydroquinate + Orthophosphate (R03083, EC 4.2.3.4). Catalysed by 3-dehydroquinate synthase: AURANDRAFT_36348, AURANDRAFT_70436.
(3) 3-Dehydroquinate => 3-Dehydroshikimate. Reaction R03084. No gene is listed for this step.
(4) 3-Dehydroshikimate => Shikimate. Reaction R02413. No gene is listed for this step.
(5) Shikimate => Shikimate 3-phosphate. ATP + Shikimate <=> ADP + Shikimate 3-phosphate (R02412, EC 2.7.1.71). Catalysed by shikimate kinase: AURANDRAFT_6341.
(6) Shikimate 3-phosphate => 5-O-(1-Carboxyvinyl)-3-phosphoshikimate. Phosphoenolpyruvate + Shikimate 3-phosphate <=> Orthophosphate + 5-O-(1-Carboxyvinyl)-3-phosphoshikimate (R03460, EC 2.5.1.19). Catalysed by 3-phosphoshikimate 1-carboxyvinyltransferase: AURANDRAFT_19755.
(7) 5-O-(1-Carboxyvinyl)-3-phosphoshikimate => Chorismate. 5-O-(1-Carboxyvinyl)-3-phosphoshikimate <=> Chorismate + Orthophosphate (R01714, EC 4.2.3.5). Catalysed by chorismate synthase: AURANDRAFT_28035.

## Histidine biosynthesis, PRPP => histidine (module M00026, partly present)
(1) 5-Phospho-alpha-D-ribose 1-diphosphate => 1-(5-Phospho-D-ribosyl)-ATP. 1-(5-Phospho-D-ribosyl)-ATP + Diphosphate <=> ATP + 5-Phospho-alpha-D-ribose 1-diphosphate (R01071, EC 2.4.2.17). Catalysed by ATP phosphoribosyltransferase: AURANDRAFT_27356.
(2) 1-(5-Phospho-D-ribosyl)-ATP => Phosphoribosyl-AMP. Reaction R04035. No gene is listed for this step.
(3) Phosphoribosyl-AMP => 5-(5-Phospho-D-ribosylaminoformimino)-1-(5-phosphoribosyl)-imidazole-4-carboxamide. Reaction R04037. No gene is listed for this step.
(4) 5-(5-Phospho-D-ribosylaminoformimino)-1-(5-phosphoribosyl)-imidazole-4-carboxamide <=> N-(5'-Phospho-D-1'-ribulosylformimino)-5-amino-1-(5''-phospho-D-ribosyl)-4-imidazolecarboxamide (R04640, EC 5.3.1.16). Catalysed by phosphoribosylformimino-5-aminoimidazole carboxamide ribotide isomerase: AURANDRAFT_23026.
(5) N-(5'-Phospho-D-1'-ribulosylformimino)-5-amino-1-(5''-phospho-D-ribosyl)-4-imidazolecarboxamide => D-erythro-1-(Imidazol-4-yl)glycerol 3-phosphate. N-(5'-Phospho-D-1'-ribulosylformimino)-5-amino-1-(5''-phospho-D-ribosyl)-4-imidazolecarboxamide + L-Glutamine <=> D-erythro-1-(Imidazol-4-yl)glycerol 3-phosphate + 1-(5'-Phosphoribosyl)-5-amino-4-imidazolecarboxamide + L-Glutamate (R04558, EC 4.3.2.10). Catalysed by imidazole glycerol-phosphate synthase: AURANDRAFT_34011.
(6) D-erythro-1-(Imidazol-4-yl)glycerol 3-phosphate => 3-(Imidazol-4-yl)-2-oxopropyl phosphate. D-erythro-1-(Imidazol-4-yl)glycerol 3-phosphate <=> 3-(Imidazol-4-yl)-2-oxopropyl phosphate + H2O (R03457, EC 4.2.1.19). Catalysed by imidazoleglycerol-phosphate dehydratase: AURANDRAFT_15035.
(7) 3-(Imidazol-4-yl)-2-oxopropyl phosphate => L-Histidinol phosphate. Reaction R03243. No gene is listed for this step.
(8) L-Histidinol phosphate => L-Histidinol. L-Histidinol phosphate + H2O <=> L-Histidinol + Orthophosphate (R03013, EC 3.1.3.15). Catalysed by inositol-phosphate phosphatase / L-galactose 1-phosphate phosphatase / histidinol-phosphatase: AURANDRAFT_4399.
(9) L-Histidinol => L-Histidinal. Reaction R03012. No gene is listed for this step.
(10) L-Histidinal => L-Histidine. Reaction R01163. No gene is listed for this step.

## Urea cycle (module M00029, partly present)
(1) Ammonia => Carbamoyl phosphate. 2 ATP + Ammonia + CO2 + H2O <=> 2 ADP + Orthophosphate + Carbamoyl phosphate (R00149, EC 6.3.4.16). Catalysed by carbamoyl-phosphate synthase (ammonia): CPS1 (AURANDRAFT_20552).
(2) Carbamoyl phosphate + L-Ornithine => L-Citrulline. Reaction R01398. No gene is listed for this step.
(3) L-Citrulline + L-Aspartate => N-(L-Arginino)succinate. ATP + L-Citrulline + L-Aspartate <=> AMP + Diphosphate + N-(L-Arginino)succinate (R01954, EC 6.3.4.5). Catalysed by argininosuccinate synthase: ASS1 (AURANDRAFT_26092).
(4) N-(L-Arginino)succinate => L-Arginine + Fumarate. N-(L-Arginino)succinate <=> Fumarate + L-Arginine (R01086, EC 4.3.2.1). Catalysed by argininosuccinate lyase: ASAL1 (AURANDRAFT_28200).
(5) L-Arginine => L-Ornithine + Urea. Reaction R00551. No gene is listed for this step.

## Isoleucine biosynthesis, threonine => 2-oxobutanoate => isoleucine (module M00570, partly present)
(1) L-Threonine => 2-Oxobutanoate. L-Threonine <=> 2-Oxobutanoate + Ammonia (R00996, EC 4.3.1.19). Catalysed by threonine dehydratase: AURANDRAFT_20121, AURANDRAFT_21972.
(2) 2-Oxobutanoate => (S)-2-Aceto-2-hydroxybutanoate. Reaction R08648. No gene is listed for this step.
(3) (S)-2-Aceto-2-hydroxybutanoate => (R)-3-Hydroxy-3-methyl-2-oxopentanoate. Reaction R05069. No gene is listed for this step.
(4) (R)-3-Hydroxy-3-methyl-2-oxopentanoate => (R)-2,3-Dihydroxy-3-methylpentanoate. Reaction R05068. No gene is listed for this step.
(5) (R)-2,3-Dihydroxy-3-methylpentanoate => (S)-3-Methyl-2-oxopentanoic acid. (R)-2,3-Dihydroxy-3-methylpentanoate <=> (S)-3-Methyl-2-oxopentanoic acid + H2O (R05070, EC 4.2.1.9). Catalysed by dihydroxy-acid dehydratase: AURANDRAFT_28001, AURANDRAFT_54952.
(6) (S)-3-Methyl-2-oxopentanoic acid <=> L-Isoleucine. L-Isoleucine + 2-Oxoglutarate <=> (S)-3-Methyl-2-oxopentanoic acid + L-Glutamate (R02199, EC 2.6.1.42). Catalysed by branched-chain amino acid aminotransferase: AURANDRAFT_27800, AURANDRAFT_31991, AURANDRAFT_58676.

## Formaldehyde assimilation, ribulose monophosphate pathway (module M00345, partly present)
(1) D-Ribulose 5-phosphate + Formaldehyde <=> D-arabino-Hex-3-ulose 6-phosphate. Reaction R05338. No gene is listed for this step.
(2) D-arabino-Hex-3-ulose 6-phosphate <=> D-Fructose 6-phosphate. Reaction R05339. No gene is listed for this step.
(3) D-Fructose 6-phosphate <=> D-Fructose 1,6-bisphosphate. ATP + D-Fructose 6-phosphate <=> ADP + D-Fructose 1,6-bisphosphate (R00756, EC 2.7.1.11). Catalysed by 6-phosphofructokinase 1: AURANDRAFT_2057, AURANDRAFT_2184, AURANDRAFT_31362.
(4) D-Fructose 1,6-bisphosphate <=> D-Glyceraldehyde 3-phosphate. D-Fructose 1,6-bisphosphate <=> Glycerone phosphate + D-Glyceraldehyde 3-phosphate (R01068, EC 4.1.2.13). Catalysed by fructose-bisphosphate aldolase, class I: FBA (AURANDRAFT_22269), FBA2 (AURANDRAFT_59514); fructose-bisphosphate aldolase, class II: FBA3 (AURANDRAFT_59795).

## Further reactions
  (R)-2,3-Dihydroxy-3-methylbutanoate => 3-Methyl-2-oxobutanoic acid. (R)-2,3-Dihydroxy-3-methylbutanoate <=> 3-Methyl-2-oxobutanoic acid + H2O (R04441, EC 4.2.1.9). Catalysed by dihydroxy-acid dehydratase: AURANDRAFT_28001, AURANDRAFT_54952.
  3-Methyl-2-oxobutanoic acid <=> L-Valine. L-Valine + 2-Oxoglutarate <=> 3-Methyl-2-oxobutanoic acid + L-Glutamate (R01214, EC 2.6.1.42). Catalysed by branched-chain amino acid aminotransferase: AURANDRAFT_27800, AURANDRAFT_31991, AURANDRAFT_58676.
  L-Glutamate => N-Acetyl-L-glutamate. Acetyl-CoA + L-Glutamate <=> CoA + N-Acetyl-L-glutamate (R00259, EC 2.3.1.1). Catalysed by amino-acid N-acetyltransferase: NAT2 (AURANDRAFT_71410), AURANDRAFT_78010.
  N-Acetyl-L-glutamate 5-phosphate => N-Acetyl-L-glutamate 5-semialdehyde. N-Acetyl-L-glutamate 5-semialdehyde + Orthophosphate + NADP+ <=> N-Acetyl-L-glutamate 5-phosphate + NADPH + H+ (R03443, EC 1.2.1.38). Catalysed by N-acetyl-gamma-glutamyl-phosphate reductase: AGPR (AURANDRAFT_72250).
  L-Methionine => S-Adenosyl-L-methionine. Orthophosphate + Diphosphate + S-Adenosyl-L-methionine <=> ATP + L-Methionine + H2O (R00177, EC 2.5.1.6). Catalysed by S-adenosylmethionine synthetase: AURANDRAFT_23508, AURANDRAFT_34401, AURANDRAFT_39248, AURANDRAFT_55209.
  Anthranilate => N-(5-Phospho-D-ribosyl)anthranilate. N-(5-Phospho-D-ribosyl)anthranilate + Diphosphate <=> Anthranilate + 5-Phospho-alpha-D-ribose 1-diphosphate (R01073, EC 2.4.2.18). Catalysed by anthranilate phosphoribosyltransferase: AURANDRAFT_31792.
  1-(2-Carboxyphenylamino)-1-deoxy-D-ribulose 5-phosphate => Indoleglycerol phosphate. 1-(2-Carboxyphenylamino)-1-deoxy-D-ribulose 5-phosphate <=> Indoleglycerol phosphate + CO2 + H2O (R03508, EC 4.1.1.48). Catalysed by indole-3-glycerol phosphate synthase: AURANDRAFT_5512.
  Indoleglycerol phosphate => L-Tryptophan. L-Serine + Indoleglycerol phosphate <=> L-Tryptophan + D-Glyceraldehyde 3-phosphate + H2O (R02722, EC 4.2.1.20). Catalysed by tryptophan synthase: AURANDRAFT_25486.
  D-erythro-3-Methylmalate => 2-Oxobutanoate. 2-Oxobutanoate + CO2 + NADH + H+ <=> D-erythro-3-Methylmalate + NAD+ (R00994, EC 1.1.1.85). Catalysed by 3-isopropylmalate dehydrogenase: AURANDRAFT_18502.
  Phenylpyruvate => L-Phenylalanine. L-Phenylalanine + 2-Oxoglutarate <=> Phenylpyruvate + L-Glutamate (R00694, EC 2.6.1.1). Catalysed by aspartate aminotransferase, cytoplasmic: AURANDRAFT_27031; aspartate aminotransferase, mitochondrial: AURANDRAFT_21841, AURANDRAFT_27395, AURANDRAFT_58638; bifunctional aspartate aminotransferase and glutamate/aspartate-prephenate aminotransferase: AURANDRAFT_21970.
  3-(4-Hydroxyphenyl)pyruvate => L-Tyrosine. L-Tyrosine + 2-Oxoglutarate <=> 3-(4-Hydroxyphenyl)pyruvate + L-Glutamate (R00734, EC 2.6.1.1). Catalysed by aspartate aminotransferase, cytoplasmic: AURANDRAFT_27031; aspartate aminotransferase, mitochondrial: AURANDRAFT_21841, AURANDRAFT_27395, AURANDRAFT_58638; bifunctional aspartate aminotransferase and glutamate/aspartate-prephenate aminotransferase: AURANDRAFT_21970.
  Oxaloacetate + Acetyl-CoA => Citrate. Citrate + CoA <=> Acetyl-CoA + H2O + Oxaloacetate (R00351, EC 2.3.3.1). Catalysed by citrate synthase: AURANDRAFT_37826.
  Prephenate => L-Arogenate. L-Arogenate + 2-Oxoglutarate <=> Prephenate + L-Glutamate (R07276, EC 2.6.1.79). Catalysed by bifunctional aspartate aminotransferase and glutamate/aspartate-prephenate aminotransferase: AURANDRAFT_21970.
  D-Ribose 5-phosphate => 5-Phospho-alpha-D-ribose 1-diphosphate. ATP + D-Ribose 5-phosphate <=> AMP + 5-Phospho-alpha-D-ribose 1-diphosphate (R01049, EC 2.7.6.1). Catalysed by ribose-phosphate pyrophosphokinase: RPPK (AURANDRAFT_29868), RPPK2 (AURANDRAFT_37542).
  Pyruvate => Oxaloacetate. ATP + Pyruvate + HCO3- <=> ADP + Orthophosphate + Oxaloacetate (R00344, EC 6.4.1.1). Catalysed by pyruvate carboxylase: PYC (AURANDRAFT_20291), AURANDRAFT_65502.
  3-Methyl-2-oxobutanoic acid => alpha-Isopropylmalate. alpha-Isopropylmalate + CoA <=> Acetyl-CoA + 3-Methyl-2-oxobutanoic acid + H2O (R01213, EC 2.3.3.13). Catalysed by 2-isopropylmalate synthase: AURANDRAFT_27868, AURANDRAFT_38625, AURANDRAFT_54528.
  alpha-Isopropylmalate => (2R,3S)-3-Isopropylmalate. (2R,3S)-3-Isopropylmalate <=> alpha-Isopropylmalate (R10170, EC 4.2.1.33). Catalysed by 3-isopropylmalate dehydratase: AURANDRAFT_27414.
  (2R,3S)-3-Isopropylmalate => 4-Methyl-2-oxopentanoate. (2R,3S)-3-Isopropylmalate + NAD+ <=> 4-Methyl-2-oxopentanoate + CO2 + NADH + H+ (R10052, EC 1.1.1.85). Catalysed by 3-isopropylmalate dehydrogenase: AURANDRAFT_18502.
  L-Aspartate <=> Oxaloacetate. L-Aspartate + 2-Oxoglutarate <=> Oxaloacetate + L-Glutamate (R00355, EC 2.6.1.1). Catalysed by aspartate aminotransferase, cytoplasmic: AURANDRAFT_27031; aspartate aminotransferase, mitochondrial: AURANDRAFT_21841, AURANDRAFT_27395, AURANDRAFT_58638.
  L-Aspartate => L-Asparagine. ATP + L-Aspartate + L-Glutamine + H2O <=> AMP + Diphosphate + L-Asparagine + L-Glutamate (R00578, EC 6.3.5.4). Catalysed by asparagine synthase (glutamine-hydrolysing): AURANDRAFT_2749, AS (AURANDRAFT_71545).
  L-Glutamate => L-Glutamine. ATP + L-Glutamate + Ammonia <=> ADP + Orthophosphate + L-Glutamine (R00253, EC 6.3.1.2). Catalysed by glutamine synthetase: GS3 (AURANDRAFT_20700), GS2 (AURANDRAFT_71821).
  L-Glutamine => L-Glutamate. 2 L-Glutamate + NADP+ <=> L-Glutamine + 2-Oxoglutarate + NADPH + H+ (R00114, EC 1.4.1.13). Catalysed by glutamate synthase (NADPH) small chain: GLT2 (AURANDRAFT_52709).
  L-Threonine <=> Glycine. L-Threonine <=> Glycine + Acetaldehyde (R00751, EC 4.1.2.48). Catalysed by threonine aldolase: AURANDRAFT_3609.
  Glycine <=> L-Serine. 5,10-Methylenetetrahydrofolate + Glycine + H2O <=> Tetrahydrofolate + L-Serine (R00945, EC 2.1.2.1). Catalysed by glycine hydroxymethyltransferase: AURANDRAFT_20758, GLYM1 (AURANDRAFT_53011), GLYM2 (AURANDRAFT_53612).
  L-Serine => Pyruvate. L-Serine <=> Pyruvate + Ammonia (R00220, EC 4.3.1.19). Catalysed by threonine dehydratase: AURANDRAFT_20121, AURANDRAFT_21972.
  2-Oxoglutarate <=> L-Glutamate. L-Alanine + 2-Oxoglutarate <=> Pyruvate + L-Glutamate (R00258, EC 2.6.1.2). Catalysed by alanine transaminase: AURANDRAFT_37770, AURANDRAFT_67623.
  (S)-1-Pyrroline-5-carboxylate => L-Proline. L-Proline + NAD+ <=> (S)-1-Pyrroline-5-carboxylate + NADH + H+ (R01248, EC 1.5.1.2). Catalysed by pyrroline-5-carboxylate reductase: P5CR1, P5CR2.
  O-Phospho-L-serine => L-Cysteine. O-Phospho-L-serine + Hydrogen sulfide <=> L-Cysteine + Orthophosphate (R07274, EC 2.5.1.47). Catalysed by cysteine synthase: AURANDRAFT_30577, AURANDRAFT_31740, AURANDRAFT_34813, AURANDRAFT_59252.
  L-Leucine <=> 4-Methyl-2-oxopentanoate. L-Leucine + 2-Oxoglutarate <=> 4-Methyl-2-oxopentanoate + L-Glutamate (R01090, EC 2.6.1.42). Catalysed by branched-chain amino acid aminotransferase: AURANDRAFT_27800, AURANDRAFT_31991, AURANDRAFT_58676.

## Modules complete in this genome
  Serine biosynthesis, glycerate-3P => serine (M00020)
  Cysteine biosynthesis, serine => cysteine (M00021)
  Tyrosine biosynthesis, chorismate => arogenate => tyrosine (M00040)
  Glycolysis, core module involving three-carbon compounds (M00002)
  PRPP biosynthesis, ribose-5P => PRPP (M00005)
  Pentose phosphate pathway, non-oxidative phase, fructose-6P => ribose-5P (M00007)
  Proline biosynthesis, glutamate => proline (M00015)
  Threonine biosynthesis, aspartate => homoserine => threonine (M00018)
  Leucine biosynthesis, 2-oxoisovalerate => 2-oxoisocaproate (M00432)
